One subsystem of blankName (saracardoso/Metabolic_Models), a genome-scale metabolic model of Homo sapiens: 11 reactions and 8 genes.

1. MAR06393
   hydroxide + monodehydroascorbate => dehydroascorbic acid + H2O  (cytosol)
   Evidence: PMID 11160563 Closed in the default model.

2. MAR06394, EC 1.8.5.-
   ascorbate + lipoic acid <=> dehydroascorbic acid + dihydrolipoate  (cytosol)
   Evidence: PMID 11160563

3. MAR06396
   dehydroascorbic acid + H+ + NADPH => ascorbate + NADP+  (cytosol)
   Genes: GLRX2 or GLRX

4. MAR08619
   ascorbate + 2 H+ + 2 O2- => dehydroascorbic acid + 2 H2O2  (cytosol) Closed in the default model.

5. MAR08620
   dehydroascorbic acid + 2 GSH => ascorbate + GSSG  (cytosol) Closed in the default model.

6. MAR08621
   dehydroascorbic acid + H2O => 2,3-diketo-L-gulonate  (cytosol) Closed in the default model.

7. MAR08624
   2,3-diketo-L-gulonate + H2O2 => 2 H+ + oxalate + threonate  (cytosol) Closed in the default model.

8. MAR08345
   D-glucurono-6,3-lactone + H2O <=> glucuronate + H+  (endoplasmic reticulum)

9. MAR08346
   H2O + L-gulono-1,4-lactone => H+ + L-gulonate  (endoplasmic reticulum)
   Genes: RGN Closed in the default model.

10. MAR08348
   D-glucurono-6,3-lactone + H+ + NADPH => L-gulono-1,4-lactone + NADP+  (cytosol) Closed in the default model.

11. MAR08349, EC 1.2.1.3
   D-glucurono-6,3-lactone + 2 H2O + NAD+ => D-glucarate + 3 H+ + NADH  (cytosol)
   Genes: ALDH3A2 or ALDH2 or ALDH1B1 or ALDH9A1 or ALDH7A1

Subsystem: Ascorbate and aldarate metabolism